Pentose phosphate pathway in an organism or community that the file does not name
Subsystem of gapfilled_cpd00001_c0 (C-CoMP-STC/GEM-mit1002), a genome-scale metabolic model of an organism or community that the file does not name. It holds 21 reactions and 14 genes.
The model file names no subsystems; reactions are grouped by the subsystem or pathway that their identifiers have in BiGG, VMH, KEGG or MetaCyc, so a group may be only a fragment of its pathway.

1. ATP:D-ribose 5-phosphotransferase (rxn00772_c0), EC 2.7.1.15
   ATP + D-Ribose -> ADP + H+ + ribose-5-phosphate  (cytosol)
   Genes: 2885

2. D-ribose-5-phosphate aldose-ketose-isomerase (rxn00777_c0), EC 5.3.1.6
   ribose-5-phosphate <-> D-Ribulose5-phosphate  (cytosol)
   Genes: 2889

3. D-Ribulose-5-phosphate 3-epimerase (rxn01116_c0), EC 5.1.3.1
   D-Ribulose5-phosphate <-> D-Xylulose5-phosphate  (cytosol)
   Genes: 425

4. Sedoheptulose-7-phosphate:D-glyceraldehyde-3-phosphate glycolaldehyde transferase (rxn01200_c0), EC 2.2.1.1
   Glyceraldehyde3-phosphate + Sedoheptulose7-phosphate <-> ribose-5-phosphate + D-Xylulose5-phosphate  (cytosol)
   Genes: 839

5. ATP:D-ribose-5-phosphate diphosphotransferase (rxn00770_c0), EC 2.7.6.1
   ATP + ribose-5-phosphate <-> AMP + H+ + PRPP  (cytosol)
   Genes: 1447 or 1448

6. D-Ribose 1,5-phosphomutase (rxn00778_c0), EC 5.4.2.2, 5.4.2.7
   Ribose 1-phosphate <-> ribose-5-phosphate  (cytosol)

7. D-ribose-5-phosphate aldose-ketose-isomerase (rxn15114_c0), EC 5.3.1.6
   alpha-D-Ribose 5-phosphate <-> D-Ribulose5-phosphate  (cytosol)

8. D-arabino-hex-3-ulose-6-phosphate formaldehyde-lyase (D-ribulose-5-phosphate-forming) (rxn03643_c0), EC 4.1.2.43
   Formaldehyde + D-Ribulose5-phosphate <-> D-arabino-6-Phospho-hex-3-ulose  (cytosol)

9. D-arabino-hex-3-ulose-6-phosphate isomerase (rxn16622_c0), EC 5.3.1.27
   D-arabino-6-Phospho-hex-3-ulose <-> 6-O-phosphonato-beta-D-fructofuranose  (cytosol)

10. TRANSALDOL-RXN (rxn29919_c0), EC 2.2.1.2
   Glyceraldehyde3-phosphate + Sedoheptulose7-phosphate <-> D-Erythrose4-phosphate + 6-O-phosphonato-beta-D-fructofuranose  (cytosol)

11. sedoheptulose-7-phosphate:D-glyceraldehyde-3-phosphate glyceronetransferase (rxn01333_c0), EC 2.2.1.2
   Glyceraldehyde3-phosphate + Sedoheptulose7-phosphate <-> D-fructose-6-phosphate + D-Erythrose4-phosphate  (cytosol)
   Genes: 2976

12. Deoxyribokinase (rxn01987_c0), EC 2.7.1.15
   ADP + H+ + deoxyribose-5-phosphate <-> ATP + Thyminose  (cytosol)
   Genes: 2885

13. beta-D-Glucose-6-phosphate:NADP+ 1-oxoreductase (rxn01975_c0), EC 1.1.1.49
   NADP + beta-D-Glucose 6-phosphate <-> NADPH + H+ + 6-phospho-D-glucono-1-5-lactone  (cytosol)

14. 6-Phospho-D-glucono-1,5-lactone lactonohydrolase (rxn01476_c0), EC 3.1.1.31
   H2O + 6-phospho-D-glucono-1-5-lactone -> H+ + 6-Phospho-D-gluconate  (cytosol)
   Genes: 2323

15. 6-Phospho-D-gluconate hydro-lyase(2-dehydro-3-deoxy-6-phospho-D-gluconate-forming) (rxn01477_c0), EC 4.2.1.12
   6-Phospho-D-gluconate -> H2O + 2-Keto-3-deoxy-6-phosphogluconate  (cytosol)
   Genes: 2322

16. 2-dehydro-3-deoxy-D-gluconate-6-phosphate D-glyceraldehyde-3-phosphate-lyase (rxn03884_c0), EC 4.1.2.-, 4.1.2.14
   2-Keto-3-deoxy-6-phosphogluconate <-> Pyruvate + Glyceraldehyde3-phosphate  (cytosol)
   Genes: 2320 or 2349

17. 6-Phospho-D-gluconate:NADP+ 2-oxidoreductase (decarboxylating) (rxn01115_c0), EC 1.1.1.351, 1.1.1.44
   NADP + 6-Phospho-D-gluconate -> NADPH + CO2 + D-Ribulose5-phosphate  (cytosol)
   Genes: 2314

18. 6-Phospho-D-gluconate hydro-lyase(2-dehydro-3-deoxy-6-phospho-D-gluconate-forming) (rxn15296_c0), EC 4.2.1.12
   6-Phospho-D-gluconate -> H2O + 2-Dehydro-3-deoxy-D-galactonate 6-phosphate  (cytosol)
   Genes: 2322

19. ATP:D-Gluconate 6-phosphotransferase (rxn01275_c0), EC 2.7.1.12
   ATP + GLCN <-> ADP + H+ + 6-Phospho-D-gluconate  (cytosol)

20. D-gluconate hydro-lyase (2-dehydro-3-deoxy-D-gluconate-forming) (rxn01121_c0), EC 4.2.1.140, 4.2.1.39
   GLCN -> H2O + 2-keto-3-deoxygluconate  (cytosol)

21. ATP:2-dehydro-3-deoxy-D-gluconate 6-phosphotransferase (rxn01123_c0), EC 2.7.1.178, 2.7.1.45
   ATP + 2-keto-3-deoxygluconate -> ADP + H+ + 2-Keto-3-deoxy-6-phosphogluconate  (cytosol)
   Genes: 3194 or 2350